One subsystem of model_tgondii_dss (BioSystemsUM/merlinv4_paper), a genome-scale metabolic model of Toxoplasma gondii ME49: 8 reactions and 1 gene.

reaction | equation | compartment | EC | gene rule | PMID
Strictosidine aglycone <=> Dialdehyde | Strictosidine aglycone <-> Dialdehyde | inside | - | - | -
Dialdehyde + H+ <=> 4,21-Dehydrocorynantheine aldehyde + H2O | H+ + Dialdehyde <-> H2O + 4,21-Dehydrocorynantheine aldehyde | inside | - | - | -
4,21-Dehydrocorynantheine aldehyde <=> 4,21-Dehydrogeissoschizine | 4,21-Dehydrocorynantheine aldehyde <-> 4,21-Dehydrogeissoschizine | inside | - | - | -
4,21-Dehydrogeissoschizine <=> Cathenamine | 4,21-Dehydrogeissoschizine <-> Cathenamine | inside | - | - | -
Chanoclavine-I aldehyde + H+ <=> 6,8-Dimethyl-6,7,8,9-tetradehydroergoline + H2O | H+ + Chanoclavine-I aldehyde <-> H2O + 6,8-Dimethyl-6,7,8,9-tetradehydroergoline | inside | - | - | -
Dihydrochanoclavine-I aldehyde + H+ <=> 6,8-Dimethyl-6,7-didehydroergoline + H2O | H+ + Dihydrochanoclavine-I aldehyde <-> H2O + 6,8-Dimethyl-6,7-didehydroergoline | inside | - | - | -
16-Epivellosimine <=> Vellosimine | 16-Epivellosimine <-> Vellosimine | inside | - | - | -
3-alpha(S)-Strictosidine + H2O <=> Tryptamine + Secologanin | H2O + 3-alpha(S)-Strictosidine <-> Tryptamine + Secologanin | inside | 4.3.3.2 | TGME49_289580 | -

Subsystem: Indole alkaloid biosynthesis